Teichoic Acid Biosynthesis in an organism or community that the file does not name
Subsystem of target_model_Cluster14_nrps (kaist-sbml/gem), a genome-scale metabolic model of an organism or community that the file does not name. It holds 5 reactions.

- Glycerol 3-phosphate + CTP + H+ => Diphosphate + CDPglycerol in the cytoplasm. glycerol-3-phosphate cytidylyltransferase (EC 2.7.7.39), no gene assigned.
- 25 CDPglycerol + UDP-N-acetyl-D-mannosamine + N-Acetyl-D-glucosamine => 25 CMP + 26 H+ + UDP + glycerol teichoic acid (n=25), unlinked, unsubstituted in the cytoplasm. glycerol teichoic acid synthesis (no sub, n=25), no gene assigned.
- 25 D-Alanine + UDP-N-acetyl-D-mannosamine + 25 CDPglycerol + N-Acetyl-D-glucosamine + 25 ATP => 25 CMP + UDP + 26 H+ + 25 Diphosphate + 25 AMP + glycerol teichoic acid (n=25), unlinked, D-ala substituted in the cytoplasm. glycerol techoic acid synthesis (D-ala, n=25), no gene assigned.
- UDP-N-acetyl-D-mannosamine + 25 CDPglycerol + 25 UDPglucose + N-Acetyl-D-glucosamine => 26 UDP + 25 CMP + 51 H+ + glycerol teichoic acid (n=25), unlinked, glucose substituted in the cytoplasm. glycerol teichoic acid synthesis (n=25, glucose sub), no gene assigned.
- UDP-N-acetyl-D-glucosamine + 2 H2O => 2 H+ + Phosphate + UMP + N-Acetyl-D-glucosamine in the cytoplasm. Tag O reaction for initiation of teichoic acid, no gene assigned.